metaCyc (sthiele/pyasp), a genome-scale metabolic model of an organism or community that the file does not name: subsystems with one or two reactions (part 8 of 8)
The model file names no subsystems; reactions are grouped by the subsystem or pathway that their identifiers have in BiGG, VMH, KEGG or MetaCyc, so a group may be only a fragment of its pathway.

flavin biosynthesis III (fungi)
- 3 H2O: H2O + GTP: C10H12N5O14P3 <=> 2 H+: H + diphosphate: HO7P2 + 2,5-diamino-6-(5-phospho-D-ribosylamino)pyrimidin-4(3H)-one: C9H14N5O8P + formate: CHO2 in the CCO-CYTOSOL. GTP 7,8-8,9-dihydrolase (pyrophosphate-forming), no gene assigned.

S-methyl-5'-thioadenosine degradation III
- S-methyl-5'-thioadenosine: C11H15N5O3S + H2O: H2O + 2 H+: H <=> 5'-methylthioinosine: C11H16N4O4S + ammonia: H3N in the CCO-CYTOSOL. 5-methylthioadenosine deaminase, no gene assigned.

indole-3-acetate biosynthesis V (bacteria and fungi)
- indole-3-acetonitrile: C10H8N2 + 2 H2O: H2O <=> H+: H + ammonia: H3N + indole-3-acetate: C10H8NO2 in the CCO-CYTOSOL. 3-Indoleacetonitrile aminohydrolase, no gene assigned.

thiocyanate degradation II
- thiocyanate: CNS + 2 H2O: H2O <=> carbonyl sulfide: COS + ammonia: H3N + OH-: HO in the CCO-CYTOSOL. thiocyanate aminohydrolase, no gene assigned.

atrazine degradation I (aerobic)
- H+: H + hydroxyatrazine: C8H15N5O + H2O: H2O <=> N-isopropylammelide: C6H10N4O2 + ethylamine: C2H8N in the CCO-CYTOSOL. 4-(Ethylamino)-2-hydroxy-6-(isopropylamino)-1,3,5-triazine, no gene assigned.
- H+: H + N-isopropylammelide: C6H10N4O2 + H2O: H2O <=> cyanurate: C3H3N3O3 + isopropylamine: C3H10N in the CCO-CYTOSOL. N-Isopropylammelide isopropylaminohydrolase, no gene assigned.

Atrazine degradation
- urea: CH4N2O <=> H2O: H2O + cyanamide: CH2N2 in the CCO-CYTOSOL. Urea hydro-lyase, no gene assigned.
- H+: H + N-ethylammelide: C5H8N4O2 + H2O: H2O <=> cyanurate: C3H3N3O3 + ethylamine: C2H8N in the CCO-CYTOSOL. 2,4-Dihydroxy-6-(N'-ethyl)amino-1,3,5-triazine ethylaminohydrolase, no gene assigned.

thiamine salvage IV (yeast)
- H2O: H2O + thiamin: C12H17N4OS <=> H+: H + 4-methyl-5-(beta-hydroxyethyl)thiazole: C6H9NOS + hydroxymethylpyrimidine: C6H9N3O in the CCO-CYTOSOL. Thiamin hydrolase, no gene assigned.

pyrimidine deoxyribonucleotides dephosphorylation
- dCTP: C9H12N3O13P3 + H2O: H2O <=> H+: H + dCMP: C9H12N3O7P + diphosphate: HO7P2 in the CCO-CYTOSOL. dCTP nucleotidohydrolase, no gene assigned.

ATP biosynthesis
- H+: H [CCO-IN] + H2O: H2O [CCO-CYTOSOL] + ATP: C10H13N5O13P3 [CCO-CYTOSOL] <=> H+: H [CCO-PERI-BAC] + phosphate: HO4P [CCO-CYTOSOL] + ADP: C10H12N5O10P2 [CCO-CYTOSOL]. ATP synthase (four protons for one ATP), no gene assigned.

oxalate biosynthesis
- H2O: H2O + oxaloacetate: C4H2O5 <=> H+: H + acetate: C2H3O2 + oxalate: C2O4 in the CCO-CYTOSOL. Oxaloacetate acetylhydrolase, no gene assigned.

itaconate biosynthesis I
- H+: H + cis-aconitate: C6H3O6 <=> CO2: CO2 + itaconate: C5H4O4 in the CCO-CYTOSOL. cis-Aconitate carboxy-lyase, no gene assigned.

inosine-5'-phosphate biosynthesis II
- 2 H+: H + 5-amino-1-(5-phospho-D-ribosyl)imidazole-4-carboxylate: C9H11N3O9P <=> 5-aminoimidazole ribonucleotide: C8H13N3O7P + CO2: CO2 in the CCO-CYTOSOL. 1-(5-Phospho-D-ribosyl)-5-amino-4-imidazolecarboxylate carboxy-lyase, no gene assigned.

superpathway of coenzyme A biosynthesis I (bacteria)
- H+: H + L-aspartate: C4H6NO4 <=> beta-alanine: C3H7NO2 + CO2: CO2 in the CCO-CYTOSOL. L-Aspartate 1-carboxy-lyase, no gene assigned.

GABA shunt
- H+: H + L-glutamate: C5H8NO4 <=> CO2: CO2 + 4-aminobutyrate: C4H9NO2 in the CCO-CYTOSOL. L-Glutamate 1-carboxy-lyase, no gene assigned.

histamine biosynthesis
- H+: H + L-histidine: C6H9N3O2 <=> CO2: CO2 + histamine: C5H10N3 in the CCO-CYTOSOL. L-Histidine carboxy-lyase, no gene assigned.

oxalate degradation V
- oxalate: C2O4 + H+: H <=> formate: CHO2 + CO2: CO2 in the CCO-CYTOSOL. Oxalate carboxy-lyase, no gene assigned.

L-phenylalanine degradation II (anaerobic)
- H+: H + phenylpyruvate: C9H7O3 <=> CO2: CO2 + phenylacetaldehyde: C8H8O in the CCO-CYTOSOL. Phenylpyruvate carboxy-lyase, no gene assigned.

vitamin K-epoxide cycle
- a protein L-carboxyglutamate: C6H7NO5Protein2 + vitamin K 2,3-epoxide: C31H46O3 + H2O: H2O <=> a protein L-glutamate: C5H7NO3Protein2 + CO2: CO2 + oxygen: O2 + a vitamin K: C11H7O2R in the CCO-CYTOSOL. gamma-glutamyl carboxylase, no gene assigned.

pyruvate fermentation to ethanol II
- H+: H + pyruvate: C3H3O3 <=> acetaldehyde: C2H4O + CO2: CO2 in the CCO-CYTOSOL. Pyruvate carboxy-lyase, no gene assigned.

UDP-D-apiose biosynthesis (from UDP-D-glucuronate)
- H+: H + UDP-D-glucuronate: C15H19N2O18P2 <=> UDP-D-apiose: C14H20N2O16P2 + CO2: CO2 in the CCO-CYTOSOL. rxn01009, no gene assigned.

TCA cycle IV (2-oxoglutarate decarboxylase)
- H+: H + 2-oxoglutarate: C5H4O5 <=> succinate semialdehyde: C4H5O3 + CO2: CO2 in the CCO-CYTOSOL. 2-Oxoglutarate carboxy-lyase, no gene assigned.
- D-threo-isocitrate: C6H5O7 <=> glyoxylate: C2HO3 + succinate: C4H4O4 in the CCO-CYTOSOL. ICL, no gene assigned.

conversion of succinate to propanoate
- H+: H + (R)-methylmalonyl-CoA: C25H35N7O19P3S <=> propanoyl-CoA: C24H36N7O17P3S + CO2: CO2 in the CCO-CYTOSOL. RXN0-310, no gene assigned.

stipitatate biosynthesis
- stipitatonate: C9H3O6 <=> stipitatate: C8H4O5 + CO2: CO2 in the CCO-CYTOSOL. Stipitatonate carboxy-lyase (decyclizing), no gene assigned.

UDP-alpha-D-xylose biosynthesis
- H+: H + UDP-D-glucuronate: C15H19N2O18P2 <=> UDP-alpha-D-xylose: C14H20N2O16P2 + CO2: CO2 in the CCO-CYTOSOL. UDP-D-glucuronate carboxy-lyase, no gene assigned.

2'-deoxy-alpha-D-ribose 1-phosphate degradation
- 2-deoxy-alpha-D-ribose 1-phosphate: C5H9O7P <=> 2-deoxy-D-ribose-5-phosphate: C5H9O7P in the CCO-CYTOSOL. D-deoxyribose 1,5-phosphomutase, no gene assigned.
- 2-deoxy-D-ribose-5-phosphate: C5H9O7P <=> acetaldehyde: C2H4O + D-glyceraldehyde-3-phosphate: C3H5O6P in the CCO-CYTOSOL. 2-deoxy-D-ribose-5-phosphate acetaldehyde-lyase, no gene assigned.

Bifidobacterium shunt
- phosphate: HO4P + D-fructose-6-phosphate: C6H11O9P <=> H2O: H2O + D-erythrose-4-phosphate: C4H7O7P + acetylphosphate: C2H3O5P in the CCO-CYTOSOL. D-fructose-6-phosphate D-erythrose-4-phosphate-lyase (adding phosphate, acetyl-phosphate-forming), no gene assigned.

Entner-Doudoroff shunt
- 6-phospho-D-gluconate: C6H10O10P <=> 2-dehydro-3-deoxy-D-gluconate-6-phosphate: C6H8O9P + H2O: H2O in the CCO-CYTOSOL. 6-Phospho-D-gluconate hydro-lyase, no gene assigned.
- 2-dehydro-3-deoxy-D-gluconate-6-phosphate: C6H8O9P <=> D-glyceraldehyde-3-phosphate: C3H5O6P + pyruvate: C3H3O3 in the CCO-CYTOSOL. 2-dehydro-3-deoxy-D-gluconate-6-phosphate, no gene assigned.

formaldehyde assimilation II (assimilatory RuMP Cycle)
- D-ribulose-5-phosphate: C5H9O8P + formaldehyde: CH2O <=> hexulose 6-phosphate: C6H11O9P in the CCO-CYTOSOL. D-arabino-3-Hexulose 6-phosphate formaldehyde-lyase, no gene assigned.
- hexulose 6-phosphate: C6H11O9P <=> D-fructose-6-phosphate: C6H11O9P in the CCO-CYTOSOL. 3-hexulose-6-phosphate isomerase, no gene assigned.

glycine biosynthesis IV
- L-threonine: C4H9NO3 <=> acetaldehyde: C2H4O + glycine: C2H5NO2 in the CCO-CYTOSOL. L-Threonine acetaldehyde-lyase, no gene assigned.

heptadecane biosynthesis
- octadecanal: C18H36O <=> heptadecane: C17H36 + carbon monoxide: CO in the CCO-CYTOSOL. Octadecanal alkane-lyase, no gene assigned.

anhydromuropeptides recycling I
- N-acetylmuramate 6-phosphate: C11H17NO11P + H2O: H2O <=> N-acetyl-D-glucosamine-6-phosphate: C8H14NO9P + (R)-lactate: C3H5O3 in the CCO-CYTOSOL. MurNAc-6-P etherase, no gene assigned.

L-phenylalanine biosynthesis II
- H+: H + L-arogenate: C10H12NO5 <=> CO2: CO2 + H2O: H2O + L-phenylalanine: C9H11NO2 in the CCO-CYTOSOL. L-Arogenate hydro-lyase (decarboxylating), no gene assigned.

L-cysteine biosynthesis III (from L-homocysteine)
- L-homocysteine: C4H9NO2S + L-serine: C3H7NO3 <=> H2O: H2O + L-cystathionine: C7H14N2O4S in the CCO-CYTOSOL. CYSTATHIONINE-BETA-SYNTHASE-RXN, no gene assigned.

D-glucarate degradation I
- D-glucarate: C6H8O8 <=> 5-dehydro-4-deoxy-D-glucarate: C6H6O7 + H2O: H2O in the CCO-CYTOSOL. D-Glucarate hydro-lyase, no gene assigned.

cis-genanyl-CoA degradation
- 3-hydroxy-3-(4-methylpent-3-en-1-yl)glutaryl-CoA: C32H47N7O20P3S <=> 3-(4-methylpent-3-en-1-yl)-pent-2-enedioyl-CoA: C32H45N7O19P3S + H2O: H2O in the CCO-CYTOSOL. 3-(4-Methylpent-3-en-1-yl)-pent-2-enedioyl-CoA hydro-lyase, no gene assigned.
- geranoyl-coA: C31H46N7O17P3S + bicarbonate: CHO3 + ATP: C10H13N5O13P3 <=> 2 H+: H + 3-(4-methylpent-3-en-1-yl)-pent-2-enedioyl-CoA: C32H45N7O19P3S + phosphate: HO4P + ADP: C10H12N5O10P2 in the CCO-CYTOSOL. geranoyl coenzyme A carboxylase, no gene assigned.

kievitone detoxification
- kievitone hydrate: C20H22O7 <=> H+: H + kievitone: C20H19O6 + H2O: H2O in the CCO-CYTOSOL. Kievitone-hydrate hydro-lyase, no gene assigned.

L-fucose degradation II
- L-Fuconate: C6H11O6 <=> 2-dehydro-3-deoxy-L-fuconate: C6H9O5 + H2O: H2O in the CCO-CYTOSOL. L-fuconate dehydratase, no gene assigned.

(S)-propane-1,2-diol degradation
- L-1,2-propanediol: C3H8O2 <=> H2O: H2O + propanal: C3H6O in the CCO-CYTOSOL. 1,2-propanediol dehydratase, no gene assigned.

acetylene degradation
- acetylene: C2H2 + H2O: H2O <=> acetaldehyde: C2H4O in the CCO-CYTOSOL. acetaldehyde hydro-lyase, no gene assigned.

cyanate degradation
- cyanate: CNO + bicarbonate: CHO3 + H+: H <=> carbamate: CH2NO2 + CO2: CO2 in the CCO-CYTOSOL. Cyanate C-N-lyase, no gene assigned.
- CO2: CO2 + H2O: H2O <=> bicarbonate: CHO3 + H+: H in the CCO-CYTOSOL. Carbonic acid hydro-lyase, no gene assigned.

indole-3-acetate biosynthesis IV (bacteria)
- indole-3-acetonitrile: C10H8N2 + H2O: H2O <=> indole-3-acetamide: C10H10N2O in the CCO-CYTOSOL. Indole-3-acetamide hydro-lyase, no gene assigned.

glycogen degradation III (via anhydrofructose)
- H+: H + 1,5-anhydro-4-deoxy-D-glycero-hex-3-en-2-ulose: C6H7O4 <=> 2-hydroxy-2-(hydroxymethyl)-2H-pyran-3(6H)-one: C6H8O4 in the CCO-CYTOSOL. R09695, no gene assigned.

(3E)-4,8-dimethylnona-1,3,7-triene biosynthesis II
- (S)-2,3-epoxysqualene: C30H50O + H2O: H2O <=> arabidiol: C30H52O2 in the CCO-CYTOSOL. (3S)-2,3-epoxy-2,3-dihydrosqualene hydro-lyase (arabidiol forming), no gene assigned.

trans-3-hydroxy-L-proline degradation
- trans-L-3-hydroxyproline: C5H9NO3 <=> H+: H + H2O: H2O + delta-(1)-pyrroline 2-carboxylate: C5H6NO2 in the CCO-CYTOSOL. trans-L-3-Hydroxyproline hydro-lyase, no gene assigned.

hyaluronan degradation
- hyaluronan: C14H21NO12R1R2 <=> 3-(4-deoxy-beta-D-gluc-4-enuronosyl)-N-acetyl-D-glucosamine: C14H20NO11 in the CCO-CYTOSOL. glucuronoglycosaminoglycan lyase, no gene assigned.

dermatan sulfate degradation I (bacterial)
- dermatan sulfate: C14H19NO18R1R2S2 <=> dermatan sulfate: C14H19NO18R1R2S2 + 4-deoxy-beta-D-gluc-4-enuronosyl-(1,3)-N-acetyl-D-galactosamine 4-sulfate: C14H19NO14S in the CCO-CYTOSOL. RXN-11577, no gene assigned.
- dermatan sulfate: C14H19NO18R1R2S2 <=> 4-deoxy-beta-D-gluc-4-enuronosyl-(1,3)-N-acetyl-D-galactosamine 4-sulfate: C14H19NO14S in the CCO-CYTOSOL. ChS ABC lyase (ambiguous), no gene assigned.

casbene biosynthesis
- all-trans-geranyl-geranyl diphosphate: C20H33O7P2 <=> diphosphate: HO7P2 + casbene: C20H32 in the CCO-CYTOSOL. Geranylgeranyl-diphosphate pyrophosphate-lyase (cyclizing), no gene assigned.

pentalenolactone biosynthesis
- (2E,6E)-farnesyl diphosphate: C15H25O7P2 <=> pentalenene: C15H24 + diphosphate: HO7P2 in the CCO-CYTOSOL. 2-trans,6-trans-farnesyldiphosphate diphosphate-lyase (cyclizing,, no gene assigned.

santalene biosynthesis I
- (2Z,6Z)-farnesyl diphosphate: C15H25O7P2 <=> alpha-santalene: C15H24 + diphosphate: HO7P2 in the CCO-CYTOSOL. (+)-alpha-santalene synthase [(2Z,6Z)-farnesyl diphosphate cyclizing], no gene assigned.
- (2Z,6Z)-farnesyl diphosphate: C15H25O7P2 <=> beta-santalene: C15H24 + diphosphate: HO7P2 in the CCO-CYTOSOL. RXN-10568, no gene assigned.

fusicoccin A biosynthesis
- all-trans-geranyl-geranyl diphosphate: C20H33O7P2 <=> fusicocca-2,10(14)-diene: C20H32 + diphosphate: HO7P2 in the CCO-CYTOSOL. Geranylgeranyl diphosphate-lyase (fusicocca-2,10(14)-diene-forming), no gene assigned.

botrydial biosynthesis
- (2E,6E)-farnesyl diphosphate: C15H25O7P2 + H2O: H2O <=> presilphiperfolan-8beta-ol: C15H26O + diphosphate: HO7P2 in the CCO-CYTOSOL. (2E,6E)-farnesyl-diphosphate diphosphohydrolase (presilphiperfolan-8beta-ol-forming), no gene assigned.
- presilphiperfolan-8beta-ol: C15H26O + 2 oxygen: O2 <=> botrydial: C15H26O5 in the CCO-CYTOSOL. RXN-10641, no gene assigned.

selinene biosynthesis
- (2E,6E)-farnesyl diphosphate: C15H25O7P2 <=> beta-selinene: C15H24 + diphosphate: HO7P2 in the CCO-CYTOSOL. (2E,6E)-Farnesyl-diphosphate diphosphate-lyase, no gene assigned.
- (2E,6E)-farnesyl diphosphate: C15H25O7P2 <=> alpha-selinene: C15H24 + diphosphate: HO7P2 in the CCO-CYTOSOL. RXN-8587, no gene assigned.

santalene biosynthesis II
- (2E,6E)-farnesyl diphosphate: C15H25O7P2 <=> (-)-beta-bisabolene: C15H24 + diphosphate: HO7P2 in the CCO-CYTOSOL. (2E,6E)-farnesyl-diphosphate diphosphate-lyase [(S)-beta-bisabolene-forming], no gene assigned.

beta-caryophyllene biosynthesis
- (2E,6E)-farnesyl diphosphate: C15H25O7P2 <=> beta-elemene: C15H24 + diphosphate: HO7P2 in the CCO-CYTOSOL. RXN-8432, no gene assigned.

bisabolene biosynthesis (engineered)
- (2E,6E)-farnesyl diphosphate: C15H25O7P2 <=> (E) gamma-bisabolene: C15H24 + diphosphate: HO7P2 in the CCO-CYTOSOL. (2E,6E)-farnesyl-diphosphate diphosphate-lyase [(E)-gamma-bisabolene-forming], no gene assigned.

beta-cubebene biosynthesis
- (2E,6E)-farnesyl diphosphate: C15H25O7P2 <=> (-)-beta-cubebene: C15H24 + diphosphate: HO7P2 in the CCO-CYTOSOL. (2E,6E)-farnesyl-diphosphate diphosphate-lyase (cyclizing, beta-cubebene-forming), no gene assigned.

valencene and 7-epi-alpha-selinene biosynthesis
- (2E,6E)-farnesyl diphosphate: C15H25O7P2 <=> valencene: C15H24 + diphosphate: HO7P2 in the CCO-CYTOSOL. trans,trans-farnesyl-diphosphate diphosphate-lyase [cyclizing,(+)-Valencene-forming], no gene assigned.
- 2 H+: H + (2E,6E)-farnesyl diphosphate: C15H25O7P2 <=> 7-epi-alpha-selinene: C15H26 + diphosphate: HO7P2 in the CCO-CYTOSOL. (2E,6E)-farnesyl-diphosphate diphosphate-lyase (7-epi-alpha-selinene-forming), no gene assigned.

bergamotene biosynthesis I
- (2E,6E)-farnesyl diphosphate: C15H25O7P2 <=> (-)-endo-alpha-bergamotene: C15H24 + diphosphate: HO7P2 in the CCO-CYTOSOL. (2E,6E)-farnesyl diphosphate lyase (cyclizing, (-)-exo-alpha-bergamotene-forming), no gene assigned.

calonectrin biosynthesis
- (2E,6E)-farnesyl diphosphate: C15H25O7P2 <=> trichodiene: C15H24 + diphosphate: HO7P2 in the CCO-CYTOSOL. trans,trans-Farnesyl-diphosphate sesquiterpenoid-lyase, no gene assigned.

salicylate biosynthesis I
- isochorismate: C10H8O6 <=> salicylate: C7H5O3 + pyruvate: C3H3O3 in the CCO-CYTOSOL. rxn04454, no gene assigned.

superpathway of L-aspartate and L-asparagine biosynthesis
- L-aspartate: C4H6NO4 <=> H+: H + ammonia: H3N + fumarate: C4H2O4 in the CCO-CYTOSOL. L-Aspartate ammonia-lyase, no gene assigned.

ethanolamine utilization
- ethanolamine: C2H8NO <=> H+: H + ammonia: H3N + acetaldehyde: C2H4O in the CCO-CYTOSOL. Ethanolamine ammonia-lyase, no gene assigned.

naringenin biosynthesis (engineered)
- L-tyrosine: C9H11NO3 <=> H+: H + 4-coumarate: C9H7O3 + ammonia: H3N in the CCO-CYTOSOL. L-Tyrosine ammonia-lyase, no gene assigned.

L-threonine degradation V
- L-threonine: C4H9NO3 <=> H+: H + 2-oxobutanoate: C4H5O3 + ammonia: H3N in the CCO-CYTOSOL. L-threonine ammonia-lyase, no gene assigned.

superpathway of L-cysteine biosynthesis (fungi)
- L-cystathionine: C7H14N2O4S + H2O: H2O <=> H+: H + ammonia: H3N + pyruvate: C3H3O3 + L-homocysteine: C4H9NO2S in the CCO-CYTOSOL. Beta-cystathionase, no gene assigned.

glutathione-mediated detoxification II
- an L-cysteine-S-conjugate: C3H6NO2RS <=> a thiol: HRS + ammonia: H3N + pyruvate: C3H3O3 in the CCO-CYTOSOL. L-cysteine-S-conjugate thiol-lyase (deaminating), no gene assigned.
- an L-cysteine-S-conjugate: C3H6NO2RS + H2O: H2O <=> pyruvate: C3H3O3 + a thiol: HRS + ammonia: H3N in the CCO-CYTOSOL. L-cysteine-S-conjugate thiol-lyase (deaminating), no gene assigned.

dimethylsulfoniopropanoate degradation I (cleavage)
- dimethylsulfoniopropionate: C5H10O2S <=> H+: H + dimethylsulfide: C2H6S + acrylate: C3H3O2 in the CCO-CYTOSOL. S,S-Dimethyl-beta-propiothetin dimethyl-sulfide-lyase, no gene assigned.

cytochrome c biogenesis (system III type)
- a cytochrome c: <=> protoheme IX: C34H30N4O4Fe + an apocytochrome c: in the CCO-CYTOSOL. cytochrome c heme-lyase, no gene assigned.

hydrogen sulfide biosynthesis II (mammalian)
- H2O: H2O + L-homocysteine: C4H9NO2S <=> ammonia: H3N + 2-oxobutanoate: C4H5O3 + hydrogen sulfide: H2S + H+: H in the CCO-CYTOSOL. L-Homocysteine hydrogen-sulfide-lyase (deaminating), no gene assigned.
- L-cysteine: C3H7NO2S + H2O: H2O <=> ammonia: H3N + pyruvate: C3H3O3 + hydrogen sulfide: H2S + H+: H in the CCO-CYTOSOL. L-Cysteine L-homocysteine-lyase (deaminating), no gene assigned.

cyanide detoxification I
- L-cysteine: C3H7NO2S + hydrogen cyanide: CHN <=> hydrogen sulfide: H2S + 3-cyano-L-alanine: C4H5N2O2 + H+: H in the CCO-CYTOSOL. L-cysteine hydrogen-sulfide-lyase (adding HCN), no gene assigned.

dimethyl sulfide biosynthesis from methionine
- L-methionine: C5H11NO2S + H2O: H2O <=> H+: H + methanethiol: CH4S + ammonia: H3N + 2-oxobutanoate: C4H5O3 in the CCO-CYTOSOL. L-Methionine methanethiol-lyase (deaminating), no gene assigned.

DDT degradation
- 1,1,1-trichloro-2,2-bis(4-chlorophenyl)ethane: C14H9Cl5 <=> H+: H + 1,1-dichloro-2,2-bis(4-chlorophenyl)ethylene: C14H8Cl4 + chloride: Cl in the CCO-CYTOSOL. 1,1,1-Trichloro-2,2-bis(4-chlorophenyl)ethane chloride-lyase, no gene assigned.

4-hydroxyindole-3-carbonyl nitrile biosynthesis
- indole-3-acetaldoxime: C10H10N2O <=> indole-3-acetonitrile: C10H8N2 + H2O: H2O in the CCO-CYTOSOL. (indol-3-yl)acetaldehyde-oxime hydro-lyase, no gene assigned.

D-carnitine degradation II
- D-carnitine: C7H15NO3 <=> L-carnitine: C7H15NO3 in the CCO-CYTOSOL. CARNRACE-RXN, no gene assigned.

trehalose degradation VI (periplasmic)
- alpha-D-glucose: C6H12O6 <=> beta-D-glucose: C6H12O6 in the CCO-CYTOSOL. alpha-D-Glucose 1-epimerase, no gene assigned.

GDP-L-galactose biosynthesis
- GDP-alpha-D-mannose: C16H23N5O16P2 <=> GDP-L-galactose: C16H23N5O16P2 in the CCO-CYTOSOL. GDPmannose 3,5-epimerase, no gene assigned.
- GDP-alpha-D-mannose: C16H23N5O16P2 <=> GDP-L-gulose: C16H23N5O16P2 in the CCO-CYTOSOL. rxn07487, no gene assigned.

UDP-sugars interconversion
- UDP-L-arabinose: C14H20N2O16P2 <=> UDP-alpha-D-xylose: C14H20N2O16P2 in the CCO-CYTOSOL. UDP-L-arabinose 4-epimerase, no gene assigned.

UDP-alpha-D-galacturonate biosynthesis I (from UDP-D-glucuronate)
- UDP-D-glucuronate: C15H19N2O18P2 <=> UDP-D-galacturonate: C15H19N2O18P2 in the CCO-CYTOSOL. UDPglucuronate 4-epimerase, no gene assigned.

UDP-N-acetyl-D-galactosamine biosynthesis I
- UDP-alpha-N-acetyl-D-glucosamine: C17H25N3O17P2 <=> UDP-N-acetyl-D-galactosamine: C17H25N3O17P2 in the CCO-CYTOSOL. UDP-N-acetyl-D-glucosamine 4-epimerase, no gene assigned.

Linoleic acid metabolism
- linoleate: C18H31O2 <=> 9-cis,11-trans-octadecadienoate: C18H31O2 in the CCO-CYTOSOL. 9-cis,12-cis-Octadecadienoate delta12-cis-delta11-trans-isomerase, no gene assigned.

orthanilate degradation
- 2-hydroxymuconate: C6H4O5 <=> 4-oxalocrotonate: C6H4O5 in the CCO-CYTOSOL. RXN-13120, no gene assigned.

itaconate biosynthesis II
- trans-aconitate: C6H3O6 <=> cis-aconitate: C6H3O6 in the CCO-CYTOSOL. trans-Aconitate delta2-delta3-isomerase, no gene assigned.

oleate beta-oxidation (isomerase-dependent, yeast)
- 3-cis-dodecenoyl-CoA: C33H52N7O17P3S <=> 2-trans-dodecenoyl-CoA: C33H52N7O17P3S in the CCO-CYTOSOL. 3-cis-Dodecenoyl-CoA delta3-cis-delta2-trans-isomerase, no gene assigned.

capsanthin and capsorubin biosynthesis
- violaxanthin: C40H56O4 <=> capsorubin: C40H56O4 in the CCO-CYTOSOL. violaxanthin-capsorubin isomerase (ketone-forming), no gene assigned.
- antheraxanthin: C40H56O3 <=> capsanthin: C40H56O3 in the CCO-CYTOSOL. antheraxanthin-capsanthin isomerase (ketone-forming), no gene assigned.

purine ribonucleosides degradation
- alpha-D-ribose-1-phosphate: C5H9O8P <=> D-ribose-5-phosphate: C5H9O8P in the CCO-CYTOSOL. D-Ribose 1,5-phosphomutase, no gene assigned.

lupeol biosynthesis
- (S)-2,3-epoxysqualene: C30H50O <=> lupeol: C30H50O in the CCO-CYTOSOL. rxn04327, no gene assigned.

diploterol and cycloartenol biosynthesis
- squalene: C30H50 + H2O: H2O <=> hopan-22-ol: C30H52O in the CCO-CYTOSOL. squalene mutase (cyclizing), no gene assigned.

alpha-amyrin biosynthesis
- (S)-2,3-epoxysqualene: C30H50O <=> alpha-amyrin: C30H50O in the CCO-CYTOSOL. rxn04332, no gene assigned.

marneral biosynthesis
- (S)-2,3-epoxysqualene: C30H50O <=> marneral: C30H50O in the CCO-CYTOSOL. (3S)-2,3-epoxy-2,3-dihydrosqualene mutase (cyclizing, marneral-forming), no gene assigned.

baruol biosynthesis
- (S)-2,3-epoxysqualene: C30H50O <=> baruol: C30H50O in the CCO-CYTOSOL. (3S)-2,3-epoxy-2,3-dihydrosqualene mutase (cyclizing, baruol-forming), no gene assigned.

mangrove triterpenoid biosynthesis
- (S)-2,3-epoxysqualene: C30H50O <=> germanicol: C30H50O in the CCO-CYTOSOL. (3S)-2,3-epoxy-2,3-dihydrosqualenee mutase (cyclizing, germanicol-forming), no gene assigned.
- (S)-2,3-epoxysqualene: C30H50O <=> taraxerol: C30H50O in the CCO-CYTOSOL. (3S)-2,3-epoxy-2,3-dihydrosqualene mutase (cyclizing, taraxerol-forming), no gene assigned.

Limonene and pinene degradation
- alpha-pinene-oxide: C10H16O <=> (Z)-2-methyl-5-isopropylhexa-2,5-dienal: C10H16O in the CCO-CYTOSOL. alpha-Pinene-oxide lyase (decyclizing), no gene assigned.

bornyl diphosphate biosynthesis
- geranyl diphosphate: C10H17O7P2 <=> (+)-bornyl-diphosphate: C10H17O7P2 in the CCO-CYTOSOL. (+)-Bornyl-diphosphate lyase (decyclizing), no gene assigned.

3-chlorocatechol degradation II (ortho)
- (+)-5-chloromuconolactone: C6H4O4Cl <=> H+: H + cis-dienelactone: C6H3O4 + chloride: Cl in the CCO-CYTOSOL. RXN-10087, no gene assigned.

L-asparagine biosynthesis III (tRNA-dependent)
- tRNAasn: + L-aspartate: C4H6NO4 + ATP: C10H13N5O13P3 <=> L-aspartyl-tRNAasn: + diphosphate: HO7P2 + AMP: C10H12N5O7P in the CCO-CYTOSOL. Aspartate translase, no gene assigned.

vancomycin resistance I
- D-alanine: C3H7NO2 + (R)-lactate: C3H5O3 + ATP: C10H13N5O13P3 <=> D-alanyl-D-lactate: C6H11NO4 + ADP: C10H12N5O10P2 + phosphate: HO4P + H+: H in the CCO-CYTOSOL. D-alanine-(R)-lactate ligase, no gene assigned.

alkane biosynthesis I
- a fatty acid: C4H6O2R + a holo-[acp]: C14H25N3O8a holo-[acp]2PS + ATP: C10H13N5O13P3 <=> an acyl-[acp]: COa holo-[acp]R + AMP: C10H12N5O7P + diphosphate: HO7P2 in the CCO-CYTOSOL. acyl-ACP synthetase, no gene assigned.

methyl ketone biosynthesis (engineered)
- coenzyme A: C21H32N7O16P3S + an acid: CO2R + ATP: C10H13N5O13P3 <=> an acyl-CoA: C22H31N7O17RP3S + diphosphate: HO7P2 + AMP: C10H12N5O7P in the CCO-CYTOSOL. L-(+)-3-hydroxybutyryl CoA ligase, no gene assigned.

oxalate degradation VI
- coenzyme A: C21H32N7O16P3S + oxalate: C2O4 + ATP: C10H13N5O13P3 <=> H+: H + oxalyl-CoA: C23H31N7O19P3S + diphosphate: HO7P2 + AMP: C10H12N5O7P in the CCO-CYTOSOL. Oxalate:CoA ligase (AMP-forming), no gene assigned.

long-chain fatty acid activation
- a fatty acid: C4H6O2R + coenzyme A: C21H32N7O16P3S + ATP: C10H13N5O13P3 <=> a fatty acyl CoA: C22H31N7O17RP3S + diphosphate: HO7P2 + AMP: C10H12N5O7P in the CCO-CYTOSOL. Palmitate:CoA ligase (AMP-forming), no gene assigned.

gamma-linolenate biosynthesis II (animals)
- linoleate: C18H31O2 + coenzyme A: C21H32N7O16P3S + ATP: C10H13N5O13P3 <=> H+: H + linoleoyl-CoA: C39H62N7O17P3S + diphosphate: HO7P2 + AMP: C10H12N5O7P in the CCO-CYTOSOL. RXN-9673, no gene assigned.

TCA cycle III (animals)
- succinate: C4H4O4 + GTP: C10H12N5O14P3 + coenzyme A: C21H32N7O16P3S <=> succinyl-CoA: C25H35N7O19P3S + GDP: C10H12N5O11P2 + phosphate: HO4P in the CCO-CYTOSOL. Succinate:CoA ligase (GDP-forming), no gene assigned.

jasmonoyl-amino acid conjugates biosynthesis II
- a jasmonic acid: C12H17O3 + L-glutamine: C5H10N2O3 + ATP: C10H13N5O13P3 <=> a jasmonoyl-glutamine: C17H26N2O5 + AMP: C10H12N5O7P + diphosphate: HO7P2 in the CCO-CYTOSOL. RXN-10449, no gene assigned.

L-asparagine biosynthesis II
- ammonia: H3N + L-aspartate: C4H6NO4 + ATP: C10H13N5O13P3 <=> H+: H + L-asparagine: C4H8N2O3 + diphosphate: HO7P2 + AMP: C10H12N5O7P in the CCO-CYTOSOL. L-Aspartate:ammonia ligase (AMP-forming), no gene assigned.

glutathionylspermidine biosynthesis
- spermidine: C7H22N3 + glutathione: C10H16N3O6S + ATP: C10H13N5O13P3 <=> 2 H+: H + glutathionylspermidine: C17H36N6O5S + ADP: C10H12N5O10P2 + phosphate: HO4P in the CCO-CYTOSOL. gamma-L-Glutamyl-L-cysteinyl-glycine:spermidine ligase (ADP-forming), no gene assigned.

aspartate superpathway
- ammonia: H3N + ATP: C10H13N5O13P3 + nicotinate adenine dinucleotide: C21H24N6O15P2 <=> H+: H + AMP: C10H12N5O7P + diphosphate: HO7P2 + NAD+: C21H26N7O14P2 in the CCO-CYTOSOL. Deamino-NAD+:ammonia ligase (AMP-forming), no gene assigned.

peptidoglycan cross-bridge biosynthesis II (E. faecium)
- N-acetylmuramoyl-L-alanyl-D-isoglutaminyl-L-lysyl-D-alanyl-D-alanine-diphosphoundecaprenyl-N-acetylglucosamine: C94H155N9O25P2 + D-aspartate: C4H6NO4 + ATP: C10H13N5O13P3 <=> 2 H+: H + N-acetylmuramoyl-L-alanyl-D-isoglutaminyl-N-(beta-D-asparatyl)-L-lysyl-D-alanyl-D-alanine-diphosphoundecaprenyl-N-acetylglucosamine: C98H159N10O28P2 + ADP: C10H12N5O10P2 + phosphate: HO4P in the CCO-CYTOSOL. RXN-11342, no gene assigned.
- N-acetylmuramoyl-L-alanyl-D-isoglutaminyl-N-(beta-D-asparatyl)-L-lysyl-D-alanyl-D-alanine-diphosphoundecaprenyl-N-acetylglucosamine: C98H159N10O28P2 + ammonium: H4N + ATP: C10H13N5O13P3 <=> 2 H+: H + N-acetylmuramoyl-L-alanyl-D-isoglutaminyl-N-(beta-D-asparaginyl)-L-lysyl-D-alanyl-D-alanine-diphosphoundecaprenyl-N-acetylglucosamine: C98H161N11O27P2 + AMP: C10H12N5O7P + diphosphate: HO7P2 in the CCO-CYTOSOL. RXN-11338, no gene assigned.

carnosine biosynthesis
- beta-alanine: C3H7NO2 + L-histidine: C6H9N3O2 + ATP: C10H13N5O13P3 <=> 2 H+: H + carnosine: C9H14N4O3 + ADP: C10H12N5O10P2 + phosphate: HO4P in the CCO-CYTOSOL. L-histidine:beta-alanine ligase (ADP-forming), no gene assigned.

glutathione biosynthesis
- L-cysteine: C3H7NO2S + L-glutamate: C5H8NO4 + ATP: C10H13N5O13P3 <=> 2 H+: H + L-gamma-glutamylcysteine: C8H13N2O5S + phosphate: HO4P + ADP: C10H12N5O10P2 in the CCO-CYTOSOL. L-Glutamate:L-cysteine gamma-ligase (ADP-forming), no gene assigned.
- glycine: C2H5NO2 + L-gamma-glutamylcysteine: C8H13N2O5S + ATP: C10H13N5O13P3 <=> 2 H+: H + glutathione: C10H16N3O6S + phosphate: HO4P + ADP: C10H12N5O10P2 in the CCO-CYTOSOL. gamma-L-Glutamyl-L-cysteine:glycine ligase (ADP-forming), no gene assigned.

homoglutathione biosynthesis
- beta-alanine: C3H7NO2 + L-gamma-glutamylcysteine: C8H13N2O5S + ATP: C10H13N5O13P3 <=> 2 H+: H + phosphate: HO4P + gamma-L-glutamyl-L-cysteinyl-beta-alanine: C11H18N3O6S + ADP: C10H12N5O10P2 in the CCO-CYTOSOL. gamma-L-Glutamyl-L-cysteine:beta-alanine ligase (ADP-forming), no gene assigned.

phosphopantothenate biosynthesis I
- beta-alanine: C3H7NO2 + L-pantoate: C6H11O4 + ATP: C10H13N5O13P3 <=> 2 H+: H + (R)-pantothenate: C9H16NO5 + diphosphate: HO7P2 + AMP: C10H12N5O7P in the CCO-CYTOSOL. (R)-Pantoate:beta-alanine ligase (AMP-forming), no gene assigned.

Folate biosynthesis
- tetrahydromethanopterin: C30H42N6O16P + L-glutamate: C5H8NO4 + ATP: C10H13N5O13P3 <=> 2 H+: H + tetrahydrosarcinapterin: C35H48N7O19P + ADP: C10H12N5O10P2 + phosphate: HO4P in the CCO-CYTOSOL. tetrahydromethanopterin glutamate lyase (ATP), no gene assigned.

homocarnosine biosynthesis
- 4-aminobutyrate: C4H9NO2 + L-histidine: C6H9N3O2 + ATP: C10H13N5O13P3 <=> 2 H+: H + homocarnosine: C10H16N4O3 + ADP: C10H12N5O10P2 + phosphate: HO4P in the CCO-CYTOSOL. L-histidine:4-aminobutanoate ligase (ADP-forming), no gene assigned.

vancomycin resistance II
- D-alanine: C3H7NO2 + D-serine: C3H7NO3 + ATP: C10H13N5O13P3 <=> D-alanyl-D-serine: C6H12N2O4 + phosphate: HO4P + ADP: C10H12N5O10P2 + 2 H+: H in the CCO-CYTOSOL. D-alanine-D-serine ligase, no gene assigned.

factor 420 polyglutamylation
- factor F420-0: C19H19N3O12P + L-glutamate: C5H8NO4 + GTP: C10H12N5O14P3 <=> H+: H + factor gamma-F420-1: C24H25N4O15P + GDP: C10H12N5O11P2 + phosphate: HO4P in the CCO-CYTOSOL. CofE, no gene assigned.
- factor gamma-F420-1: C24H25N4O15P + L-glutamate: C5H8NO4 + GTP: C10H12N5O14P3 <=> H+: H + factor gamma-F420-2: C29H31N5O18P + GDP: C10H12N5O11P2 + phosphate: HO4P in the CCO-CYTOSOL. CofE, no gene assigned.

protein ubiquitination
- a protein L-lysine: C6H12N2OProtein2 + a ubiquitin: + ATP: C10H13N5O13P3 <=> a protein-N-ubiquityl-lysine: + AMP: C10H12N5O7P + diphosphate: HO7P2 in the CCO-CYTOSOL. UBIQUITIN--PROTEIN-LIGASE-RXN, no gene assigned.

biotin-carboxyl carrier protein assembly
- a BCCP (monomer): + biotin: C10H15N2O3S + ATP: C10H13N5O13P3 <=> diphosphate: HO7P2 + AMP: C10H12N5O7P + a biotinylated BCCP (monomer): in the CCO-CYTOSOL. Biotin holoenzyme synthetase, no gene assigned.
- 2 a biotinylated BCCP (monomer): <=> a biotinylated BCCP (dimer): in the CCO-CYTOSOL. RXN-7101, no gene assigned.

superpathway of L-asparagine biosynthesis
- L-glutamine: C5H10N2O3 + L-aspartate: C4H6NO4 + ATP: C10H13N5O13P3 + H2O: H2O <=> 2 H+: H + L-glutamate: C5H8NO4 + L-asparagine: C4H8N2O3 + diphosphate: HO7P2 + AMP: C10H12N5O7P in the CCO-CYTOSOL. L-aspartate:L-glutamine amido-ligase (AMP-forming), no gene assigned.

jadomycin biosynthesis
- ATP: C10H13N5O13P3 + acetyl-CoA: C23H34N7O17P3S + bicarbonate: CHO3 <=> malonyl-CoA: C24H33N7O19P3S + phosphate: HO4P + ADP: C10H12N5O10P2 + 2 H+: H in the CCO-CYTOSOL. Acetyl-CoA:carbon-dioxide ligase (ADP-forming), no gene assigned.

propanoyl CoA degradation I
- propanoyl-CoA: C24H36N7O17P3S + ATP: C10H13N5O13P3 + bicarbonate: CHO3 <=> 2 H+: H + (S)-methylmalonyl-CoA: C25H35N7O19P3S + phosphate: HO4P + ADP: C10H12N5O10P2 in the CCO-CYTOSOL. Propanoyl-CoA:carbon-dioxide ligase (ADP-forming), no gene assigned.

incomplete reductive TCA cycle
- pyruvate: C3H3O3 + bicarbonate: CHO3 + ATP: C10H13N5O13P3 <=> oxaloacetate: C4H2O5 + ADP: C10H12N5O10P2 + phosphate: HO4P + 2 H+: H in the CCO-CYTOSOL. Pyruvate:carbon-dioxide ligase (ADP-forming), no gene assigned.

methanogenesis from methylamine
- methylamine: CH6N + an MtmC protein: <=> a methylated MtmC protein: + ammonia: H3N in the CCO-CYTOSOL. methylamine-corrinoid protein Co-methyltransferase, no gene assigned.
- a methylated MtmC protein: + coenzyme M: C2H5O3S2 <=> methyl-CoM: C3H7O3S2 + an MtmC protein: in the CCO-CYTOSOL. [methyl-Co(III) methylamine-specific corrinoid protein]:coenzyme M methyltransferase, no gene assigned.

methanogenesis from dimethylamine
- dimethylamine: C2H8N + an MtbC protein: <=> a methylated MtbC protein: + methylamine: CH6N in the CCO-CYTOSOL. dimethylamine-corrinoid protein Co-methyltransferase, no gene assigned.
- a methylated MtbC protein: + coenzyme M: C2H5O3S2 <=> methyl-CoM: C3H7O3S2 + an MtbC protein: in the CCO-CYTOSOL. RXN-8101, no gene assigned.

methanogenesis from trimethylamine
- trimethylamine: C3H10N + an MttC protein: <=> a methylated MttC protein: + dimethylamine: C2H8N in the CCO-CYTOSOL. trimethylamine-corrinoid protein Co-methyltransferase, no gene assigned.
- a methylated MttC protein: + coenzyme M: C2H5O3S2 <=> methyl-CoM: C3H7O3S2 + an MttC protein: in the CCO-CYTOSOL. RXN-8103, no gene assigned.

methanogenesis from dimethylsulfide
- dimethylsulfide: C2H6S + an MtsB protein: <=> methanethiol: CH4S + a methylated MtsB protein: in the CCO-CYTOSOL. RXN-8125, no gene assigned.
- a methylated MtsB protein: + coenzyme M: C2H5O3S2 <=> methyl-CoM: C3H7O3S2 + an MtsB protein: in the CCO-CYTOSOL. RXN-8126, no gene assigned.

methanogenesis from methanethiol
- methanethiol: CH4S + an MtsB protein: <=> a methylated MtsB protein: + HS-: HS in the CCO-CYTOSOL. RXN-8128, no gene assigned.

methanogenesis from methylthiopropanoate
- 3-S-methylthiopropionate: C4H7O2S + an MtsB protein: <=> a methylated MtsB protein: + 3-mercaptopropionate: C3H5O2S in the CCO-CYTOSOL. RXN-8130, no gene assigned.

methanogenesis from tetramethylammonium
- tetramethylammonium: C4H12N + an MtqC protein: <=> a methylated MtqC protein: + trimethylamine: C3H10N in the CCO-CYTOSOL. tetramethylammonium-corrinoid protein Co-methyltransferase, no gene assigned.
- a methylated MtqC protein: + coenzyme M: C2H5O3S2 <=> methyl-CoM: C3H7O3S2 + an MtqC protein: in the CCO-CYTOSOL. [methyl-(Co(III) tetramethylammonium-specific corrinoid protein]:coenzyme M methyltransferase, no gene assigned.

thiazole component of thiamine diphosphate biosynthesis I
- a ThiI sulfur-carrier protein: + L-cysteine: C3H7NO2S <=> a ThiI persulfide: Ha ThiI sulfur-carrier proteinS + L-alanine: C3H7NO2 in the CCO-CYTOSOL. RXN-9787, no gene assigned.

lipoprotein posttranslational modification
- a prolipoprotein: + an L-1-phosphatidyl-glycerol: C8H12O10R12P <=> a diacylglycerol prolipoprotein: + sn-glycerol-1-phosphate: C3H7O6P in the CCO-CYTOSOL. RXN0-20, no gene assigned.

lipoate biosynthesis and incorporation II
- a non-lipoylated protein-lipoyl domain: + octanoate: C8H15O2 + ATP: C10H13N5O13P3 <=> an octanoylated protein lipoyl-domain: C8H16NOR + AMP: C10H12N5O7P + diphosphate: HO7P2 in the CCO-CYTOSOL. RXN0-5098, no gene assigned.

C4 photosynthetic carbon assimilation cycle, PEPCK type
- phosphoenolpyruvate: C3H2O6P [CCO-CHLOR-STR] + phosphate: HO4P [CCO-CYTOSOL] <=> phosphate: HO4P [CCO-CYTOSOL] + phosphoenolpyruvate: C3H2O6P [CCO-CYTOSOL]. Transport of phopshoenolpyruvate, no gene assigned.

cardiolipin biosynthesis II
- a CDP-diacylglycerol: C14H17N3O15R2R1P2 + an L-1-phosphatidyl-glycerol: C8H12O10R12P <=> cardiolipin: C13H20O17R4P2 + CMP: C9H12N3O8P in the CCO-CYTOSOL. RXN-8141, no gene assigned.

arachidonate biosynthesis I (6-desaturase, lower eukaryotes)
- di-homo-gamma-linolenate: C20H33O2 <=> 2 H+: H + arachidonate: C20H31O2 in the CCO-CYTOSOL. di-homo-gamma-linolenate delta5 desaturase, no gene assigned.

dicranin biosynthesis
- alpha-linolenate: C18H29O2 <=> 2 H+: H + stearidonate: C18H27O2 in the CCO-CYTOSOL. RXN-8347, no gene assigned.

icosapentaenoate biosynthesis I (lower eukaryotes)
- eicosatetraenoate: C20H31O2 <=> 2 H+: H + eicosapentaenoate: C20H29O2 in the CCO-CYTOSOL. eicosatetraenoate delta5 desaturase, no gene assigned.